Xylene degradation in Azorhizobium caulinodans (strain ATCC 43989 / DSM 5975 / ORS 571)
Subsystem of Path2Models BMID000000140621, a genome-scale metabolic model of Azorhizobium caulinodans (strain ATCC 43989 / DSM 5975 / ORS 571). It holds 6 reactions and 11 genes.
The model assigns no subsystems; reactions are grouped by the KEGG pathway of their KEGG reaction, so a group may be only a fragment of its pathway. Arrows are two-way because the pipeline did not curate directions.

1. 2-Hydroxy-5-methyl-cis,cis-muconate 2-Oxo-5-methyl-cis-muconate isomerase, EC 5.3.2.-
   2-Hydroxy-5-methyl-cis,cis-muconate <=> 5-methyl-2-oxo-3-hexene-1,6-dioate  (intracellular)
   Genes: AZC_0452

2. acetaldehyde:NAD+ oxidoreductase (CoA-acetylating), EC 1.2.1.10
   H(+) + NADH(2-) + acetyl-CoA(4-) <=> CoA + acetaldehyde + NAD(+)  (intracellular)
   Genes: MetaCyc_GJF3_774_MONOMER or MetaCyc_GJF3_1813_MONOMER or MetaCyc_GJF3_1942_MONOMER or MetaCyc_GJF3_2062_MONOMER or MetaCyc_GJF3_2668_MONOMER or MetaCyc_GJF3_4226_MONOMER

3. 4-hydroxy-2-oxopentanoate pyruvate-lyase (acetaldehyde-forming), EC 4.1.3.39
   pyruvate + acetaldehyde <=> 4-hydroxy-2-oxopentanoate  (intracellular)
   Genes: MetaCyc_GJF3_558_MONOMER

4. R02601, EC 4.2.1.-, 4.2.1.80
   H2O + 2-Hydroxy-2,4-pentadienoate <=> 4-hydroxy-2-oxopentanoate  (intracellular)
   Genes: MetaCyc_GJF3_778_MONOMER or MetaCyc_GJF3_1653_MONOMER or MetaCyc_GJF3_2331_MONOMER

5. R05297, EC 4.2.1.132, 4.2.1.80
   2-Hydroxy-cis-hex-2,4-dienoate + H2O <=> 4-hydroxy-2-oxohexanoate  (intracellular)

6. R05298, EC 4.1.3.-, 4.1.3.39
   pyruvate + propanal <=> 4-hydroxy-2-oxohexanoate  (intracellular)

Genes: AZC_0452, MetaCyc_GJF3_774_MONOMER, MetaCyc_GJF3_1813_MONOMER, MetaCyc_GJF3_1942_MONOMER, MetaCyc_GJF3_2062_MONOMER, MetaCyc_GJF3_2668_MONOMER, MetaCyc_GJF3_4226_MONOMER, MetaCyc_GJF3_778_MONOMER, MetaCyc_GJF3_1653_MONOMER, MetaCyc_GJF3_2331_MONOMER, MetaCyc_GJF3_558_MONOMER